One subsystem of Evidenced-Zma-Model_SEED_model (cropsinsilico/tissue-specific-FBA-models), a genome-scale metabolic model of Zea mays: 84 reactions and 20 genes.
The model file names no subsystems; reactions are grouped by the subsystem or pathway that their identifiers have in BiGG, VMH, KEGG or MetaCyc, so a group may be only a fragment of its pathway.

- 1-(9Z-octadecenoyl)-2-hexadecanoyl-3-O-beta-D-galactosyl-sn-glycerol <=> 2 H+ + 1-(9Z,12Z-octadecadienoyl)-2-hexadecanoyl-3-O-beta-D-galactosyl-sn-glycerol in the cytosol_0. RXN-8294 (EC 1.14.99.-), encoded by GRMZM2G078569_T05.CDS or GRMZM2G064701_T01.CDS or GRMZM2G064701_T02.CDS or GRMZM2G169261_T03.CDS or GRMZM2G169240_T02.CDS or GRMZM2G169261_T01.CDS or GRMZM2G169240_T01.CDS or GRMZM2G174766_T01.CDS or GRMZM2G078569_T01.CDS or GRMZM2G078569_T04.CDS or GRMZM2G078569_T02.CDS or GRMZM2G169261_T02.CDS or GRMZM2G078569_T03.CDS or GRMZM2G161792_T01.CDS.
- 1-(9Z,12Z-octadecadienoyl)-2-hexadecanoyl-3-O-beta-D-galactosyl-sn-glycerol <=> 2 H+ + 1-(9Z,12Z,15Z-octadecatrienoyl)-2-hexadecanoyl-3-O-beta-D-galactosyl-sn-glycerol in the cytosol_0. RXN-8295 (EC 1.14.99.-), encoded by GRMZM2G128971_T02.CDS or GRMZM2G074401_T01.CDS or GRMZM2G129209_T01.CDS or GRMZM2G354558_T01.CDS or GRMZM2G128971_T03.CDS or GRMZM2G128971_T01.CDS.
- 1-(9Z-octadecenoyl)-2-hexadecanoyl-3-O-beta-D-galactosyl-sn-glycerol <=> 2 H+ + 1-(9Z,12Z-octadecadienoyl)-2-hexadecanoyl-3-O-beta-D-galactosyl-sn-glycerol in the plastid_0. RXN-8294 (EC 1.14.99.-), encoded by GRMZM2G078569_T01.CDS or GRMZM2G078569_T05.CDS or GRMZM2G078569_T04.CDS or GRMZM2G078569_T02.CDS or GRMZM2G078569_T03.CDS.
- 1-(9Z,12Z-octadecadienoyl)-2-hexadecanoyl-3-O-beta-D-galactosyl-sn-glycerol <=> 2 H+ + 1-(9Z,12Z,15Z-octadecatrienoyl)-2-hexadecanoyl-3-O-beta-D-galactosyl-sn-glycerol in the plastid_0. RXN-8295 (EC 1.14.99.-), encoded by GRMZM2G128971_T02.CDS or GRMZM2G074401_T01.CDS or GRMZM2G129209_T01.CDS or GRMZM2G128971_T03.CDS or GRMZM2G128971_T01.CDS.
- 1-(9Z-octadecenoyl)-2-hexadecanoyl-3-O-beta-D-galactosyl-sn-glycerol <=> 2 H+ + 1-(9Z,12Z-octadecadienoyl)-2-hexadecanoyl-3-O-beta-D-galactosyl-sn-glycerol in the endoplasmic_Reticulum_0. RXN-8294 (EC 1.14.99.-), encoded by GRMZM2G064701_T01.CDS or GRMZM2G064701_T02.CDS or GRMZM2G169261_T03.CDS or GRMZM2G169240_T02.CDS or GRMZM2G169261_T01.CDS or GRMZM2G169240_T01.CDS or GRMZM2G174766_T01.CDS or GRMZM2G169261_T02.CDS or GRMZM2G161792_T01.CDS.
- 1-(9Z,12Z-octadecadienoyl)-2-hexadecanoyl-3-O-beta-D-galactosyl-sn-glycerol <=> 2 H+ + 1-(9Z,12Z,15Z-octadecatrienoyl)-2-hexadecanoyl-3-O-beta-D-galactosyl-sn-glycerol in the endoplasmic_Reticulum_0. RXN-8295 (EC 1.14.99.-), encoded by GRMZM2G074401_T01.CDS or GRMZM2G354558_T01.CDS.
- 1-(9Z-octadecenoyl)-2-(7Z-hexadecenoyl)-3-O-beta-D-galactosyl-sn-glycerol, <=> 1-(9Z,12Z-octadecadienoyl)-2-(7Z-hexadecenoyl)-3-O-beta-D-galactosyl-sn-glycerol + 2 H+ in the plastid_0. RXN-8296 (EC 1.14.99.-), encoded by GRMZM2G078569_T01.CDS or GRMZM2G078569_T05.CDS or GRMZM2G078569_T04.CDS or GRMZM2G078569_T02.CDS or GRMZM2G078569_T03.CDS.
- 1-(9Z,12Z-octadecadienoyl)-2-(7Z-hexadecenoyl)-3-O-beta-D-galactosyl-sn-glycerol <=> 2 H+ + 1-(9Z,12Z,15Z-octadecatrienoyl)-2-(7Z-hexadecenoyl)-3-O-beta-D-galactosyl-sn-glycerol in the plastid_0. RXN-8297 (EC 1.14.99.-), encoded by GRMZM2G128971_T02.CDS or GRMZM2G074401_T01.CDS or GRMZM2G129209_T01.CDS or GRMZM2G128971_T03.CDS or GRMZM2G128971_T01.CDS.
- 1-(9Z,12Z,15Z-octadecatrienoyl)-2-(7Z-hexadecenoyl)-3-O-beta-D-galactosyl-sn-glycerol <=> 1-(9Z,12Z,15Z-octadecatrienoyl)-2-(7Z,10Z-hexadecadienoyl)-3-O-beta-D-galactosyl-sn-glycerol + 2 H+ in the plastid_0. RXN-8308 (EC 1.14.99.-), encoded by GRMZM2G078569_T01.CDS or GRMZM2G078569_T05.CDS or GRMZM2G078569_T04.CDS or GRMZM2G078569_T02.CDS or GRMZM2G078569_T03.CDS.
- 1-(9Z,12Z-octadecadienoyl)-2-(7Z,10Z-hexadecadienoyl)-3-O-beta-D-galactosyl-sn-glycerol <=> 1-(9Z,12Z,15Z-octadecatrienoyl)-2-(7Z,10Z-hexadecadienoyl)-3-O-beta-D-galactosyl-sn-glycerol + 2 H+ in the plastid_0. RXN-8299 (EC 1.14.99.-), encoded by GRMZM2G128971_T02.CDS or GRMZM2G074401_T01.CDS or GRMZM2G129209_T01.CDS or GRMZM2G128971_T03.CDS or GRMZM2G128971_T01.CDS.
- 1-(9Z,12Z,15Z-octadecatrienoyl)-2-(7Z,10Z-hexadecadienoyl)-3-O-beta-D-galactosyl-sn-glycerol <=> 1-(9Z,12Z,15Z-octadecatrienoyl)-2-(7Z,10Z,13Z-hexadecatrienoyl)-3-O-beta-D-galactosyl-sn-glycerol + 2 H+ in the plastid_0. RXN-8309 (EC 1.14.99.-), encoded by GRMZM2G128971_T02.CDS or GRMZM2G074401_T01.CDS or GRMZM2G129209_T01.CDS or GRMZM2G128971_T03.CDS or GRMZM2G128971_T01.CDS.
- 1-(9Z,12Z-octadecadienoyl)-2-(7Z,10Z,13Z-hexadecatrienoyl)-3-O-beta-D-galactosyl-sn-glycerol <=> 1-(9Z,12Z,15Z-octadecatrienoyl)-2-(7Z,10Z,13Z-hexadecatrienoyl)-3-O-beta-D-galactosyl-sn-glycerol + 2 H+ in the plastid_0. RXN-8301 (EC 1.14.99.-), encoded by GRMZM2G128971_T02.CDS or GRMZM2G074401_T01.CDS or GRMZM2G129209_T01.CDS or GRMZM2G128971_T03.CDS or GRMZM2G128971_T01.CDS.
- 1-(9Z,12Z-octadecadienoyl)-2-(7Z-hexadecenoyl)-3-O-beta-D-galactosyl-sn-glycerol <=> 2 H+ + 1-(9Z,12Z-octadecadienoyl)-2-(7Z,10Z-hexadecadienoyl)-3-O-beta-D-galactosyl-sn-glycerol in the plastid_0. RXN-8305 (EC 1.14.99.-), encoded by GRMZM2G078569_T01.CDS or GRMZM2G078569_T05.CDS or GRMZM2G078569_T04.CDS or GRMZM2G078569_T02.CDS or GRMZM2G078569_T03.CDS.
- 1-(9Z-octadecenoyl)-2-(7Z,10Z-hexadecadienoyl)-3-O-beta-D-galactosyl-sn-glycerol <=> 2 H+ + 1-(9Z,12Z-octadecadienoyl)-2-(7Z,10Z-hexadecadienoyl)-3-O-beta-D-galactosyl-sn-glycerol in the plastid_0. RXN-8298 (EC 1.14.99.-), encoded by GRMZM2G078569_T01.CDS or GRMZM2G078569_T05.CDS or GRMZM2G078569_T04.CDS or GRMZM2G078569_T02.CDS or GRMZM2G078569_T03.CDS.
- 1-(9Z,12Z-octadecadienoyl)-2-(7Z,10Z-hexadecadienoyl)-3-O-beta-D-galactosyl-sn-glycerol <=> 1-(9Z,12Z-octadecadienoyl)-2-(7Z,10Z,13Z-hexadecatrienoyl)-3-O-beta-D-galactosyl-sn-glycerol + 2 H+ in the plastid_0. RXN-8306 (EC 1.14.99.-), encoded by GRMZM2G128971_T02.CDS or GRMZM2G074401_T01.CDS or GRMZM2G129209_T01.CDS or GRMZM2G128971_T03.CDS or GRMZM2G128971_T01.CDS.
- 1-(9Z-octadecenoyl)-2-(7Z,10Z,13Z-hexadecatrienoyl)-3-O-beta-D-galactosyl-sn-glycerol <=> 1-(9Z,12Z-octadecadienoyl)-2-(7Z,10Z,13Z-hexadecatrienoyl)-3-O-beta-D-galactosyl-sn-glycerol + 2 H+ in the plastid_0. RXN-8300 (EC 1.14.99.-), encoded by GRMZM2G078569_T01.CDS or GRMZM2G078569_T05.CDS or GRMZM2G078569_T04.CDS or GRMZM2G078569_T02.CDS or GRMZM2G078569_T03.CDS.
- 1-(9Z-octadecenoyl)-2-(7Z-hexadecenoyl)-3-O-beta-D-galactosyl-sn-glycerol, <=> 2 H+ + 1-(9Z-octadecenoyl)-2-(7Z,10Z-hexadecadienoyl)-3-O-beta-D-galactosyl-sn-glycerol in the plastid_0. RXN-8302 (EC 1.14.99.-), encoded by GRMZM2G078569_T01.CDS or GRMZM2G078569_T05.CDS or GRMZM2G078569_T04.CDS or GRMZM2G078569_T02.CDS or GRMZM2G078569_T03.CDS.
- 1-(9Z-octadecenoyl)-2-(7Z,10Z-hexadecadienoyl)-3-O-beta-D-galactosyl-sn-glycerol <=> 2 H+ + 1-(9Z-octadecenoyl)-2-(7Z,10Z,13Z-hexadecatrienoyl)-3-O-beta-D-galactosyl-sn-glycerol in the plastid_0. RXN-8303 (EC 1.14.99.-), encoded by GRMZM2G128971_T02.CDS or GRMZM2G074401_T01.CDS or GRMZM2G129209_T01.CDS or GRMZM2G128971_T03.CDS or GRMZM2G128971_T01.CDS.
- 1,2-(9Z,12Z-octadecadienoyl)-3-O-[alpha-D-galactosyl-(1->6)-O-beta-D-galactosyl]-sn-glycerol <=> 2 H+ + 1-18:3-2-18:2-digalactosyldiacylglycerol in the cytosol_0. RXN-8310 (EC 1.14.99.-), encoded by GRMZM2G128971_T02.CDS or GRMZM2G074401_T01.CDS or GRMZM2G129209_T01.CDS or GRMZM2G354558_T01.CDS or GRMZM2G128971_T03.CDS or GRMZM2G128971_T01.CDS.
- 1-18:3-2-18:2-digalactosyldiacylglycerol <=> 1,2-(9Z,12Z,15Z-octadecatrienoyl)-3-O-[alpha-D-galactosyl-(1->6)-O-beta-D-galactosyl]-sn-glycerol + 2 H+ in the cytosol_0. RXN-8311 (EC 1.14.99.-), encoded by GRMZM2G128971_T02.CDS or GRMZM2G074401_T01.CDS or GRMZM2G129209_T01.CDS or GRMZM2G354558_T01.CDS or GRMZM2G128971_T03.CDS or GRMZM2G128971_T01.CDS.
- 1-(9Z,12Z-octadecenoyl)-2-(9Z,12Z,15Z-octadecatrienoyl)-3-O-[alpha-D-galactosyl-(1->6)-O-beta-D-galactosyl]-sn-glycerol <=> 1,2-(9Z,12Z,15Z-octadecatrienoyl)-3-O-[alpha-D-galactosyl-(1->6)-O-beta-D-galactosyl]-sn-glycerol + 2 H+ in the cytosol_0. RXN-8314 (EC 1.14.99.-), encoded by GRMZM2G128971_T02.CDS or GRMZM2G074401_T01.CDS or GRMZM2G129209_T01.CDS or GRMZM2G354558_T01.CDS or GRMZM2G128971_T03.CDS or GRMZM2G128971_T01.CDS.
- 1,2-(9Z,12Z-octadecadienoyl)-3-O-[alpha-D-galactosyl-(1->6)-O-beta-D-galactosyl]-sn-glycerol <=> 2 H+ + 1-18:3-2-18:2-digalactosyldiacylglycerol in the plastid_0. RXN-8310 (EC 1.14.99.-), encoded by GRMZM2G128971_T02.CDS or GRMZM2G074401_T01.CDS or GRMZM2G129209_T01.CDS or GRMZM2G128971_T03.CDS or GRMZM2G128971_T01.CDS.
- 1-18:3-2-18:2-digalactosyldiacylglycerol <=> 1,2-(9Z,12Z,15Z-octadecatrienoyl)-3-O-[alpha-D-galactosyl-(1->6)-O-beta-D-galactosyl]-sn-glycerol + 2 H+ in the plastid_0. RXN-8311 (EC 1.14.99.-), encoded by GRMZM2G128971_T02.CDS or GRMZM2G074401_T01.CDS or GRMZM2G129209_T01.CDS or GRMZM2G128971_T03.CDS or GRMZM2G128971_T01.CDS.
- 1-(9Z,12Z-octadecenoyl)-2-(9Z,12Z,15Z-octadecatrienoyl)-3-O-[alpha-D-galactosyl-(1->6)-O-beta-D-galactosyl]-sn-glycerol <=> 1,2-(9Z,12Z,15Z-octadecatrienoyl)-3-O-[alpha-D-galactosyl-(1->6)-O-beta-D-galactosyl]-sn-glycerol + 2 H+ in the plastid_0. RXN-8314 (EC 1.14.99.-), encoded by GRMZM2G128971_T02.CDS or GRMZM2G074401_T01.CDS or GRMZM2G129209_T01.CDS or GRMZM2G128971_T03.CDS or GRMZM2G128971_T01.CDS.
- 1,2-(9Z,12Z-octadecadienoyl)-3-O-[alpha-D-galactosyl-(1->6)-O-beta-D-galactosyl]-sn-glycerol <=> 2 H+ + 1-18:3-2-18:2-digalactosyldiacylglycerol in the endoplasmic_Reticulum_0. RXN-8310 (EC 1.14.99.-), encoded by GRMZM2G074401_T01.CDS or GRMZM2G354558_T01.CDS.
- 1-18:3-2-18:2-digalactosyldiacylglycerol <=> 1,2-(9Z,12Z,15Z-octadecatrienoyl)-3-O-[alpha-D-galactosyl-(1->6)-O-beta-D-galactosyl]-sn-glycerol + 2 H+ in the endoplasmic_Reticulum_0. RXN-8311 (EC 1.14.99.-), encoded by GRMZM2G074401_T01.CDS or GRMZM2G354558_T01.CDS.
- 1-(9Z,12Z-octadecenoyl)-2-(9Z,12Z,15Z-octadecatrienoyl)-3-O-[alpha-D-galactosyl-(1->6)-O-beta-D-galactosyl]-sn-glycerol <=> 1,2-(9Z,12Z,15Z-octadecatrienoyl)-3-O-[alpha-D-galactosyl-(1->6)-O-beta-D-galactosyl]-sn-glycerol + 2 H+ in the endoplasmic_Reticulum_0. RXN-8314 (EC 1.14.99.-), encoded by GRMZM2G074401_T01.CDS or GRMZM2G354558_T01.CDS.
- 1,2-(9Z,12Z-octadecadienoyl)-3-O-[alpha-D-galactosyl-(1->6)-O-beta-D-galactosyl]-sn-glycerol <=> 1-(9Z,12Z-octadecenoyl)-2-(9Z,12Z,15Z-octadecatrienoyl)-3-O-[alpha-D-galactosyl-(1->6)-O-beta-D-galactosyl]-sn-glycerol + 2 H+ in the cytosol_0. RXN-8313 (EC 1.14.99.-), encoded by GRMZM2G128971_T02.CDS or GRMZM2G074401_T01.CDS or GRMZM2G129209_T01.CDS or GRMZM2G354558_T01.CDS or GRMZM2G128971_T03.CDS or GRMZM2G128971_T01.CDS.
- 1,2-(9Z,12Z-octadecadienoyl)-3-O-[alpha-D-galactosyl-(1->6)-O-beta-D-galactosyl]-sn-glycerol <=> 1-(9Z,12Z-octadecenoyl)-2-(9Z,12Z,15Z-octadecatrienoyl)-3-O-[alpha-D-galactosyl-(1->6)-O-beta-D-galactosyl]-sn-glycerol + 2 H+ in the plastid_0. RXN-8313 (EC 1.14.99.-), encoded by GRMZM2G128971_T02.CDS or GRMZM2G074401_T01.CDS or GRMZM2G129209_T01.CDS or GRMZM2G128971_T03.CDS or GRMZM2G128971_T01.CDS.
- 1,2-(9Z,12Z-octadecadienoyl)-3-O-[alpha-D-galactosyl-(1->6)-O-beta-D-galactosyl]-sn-glycerol <=> 1-(9Z,12Z-octadecenoyl)-2-(9Z,12Z,15Z-octadecatrienoyl)-3-O-[alpha-D-galactosyl-(1->6)-O-beta-D-galactosyl]-sn-glycerol + 2 H+ in the endoplasmic_Reticulum_0. RXN-8313 (EC 1.14.99.-), encoded by GRMZM2G074401_T01.CDS or GRMZM2G354558_T01.CDS.
- 1-18:1-2-16:0-digalactosyldiacylglycerol <=> 2 H+ + 1-18:2-2-16:0-digalactosyldiacylglycerol in the cytosol_0. RXN-8363 (EC 1.14.99.-), encoded by GRMZM2G078569_T05.CDS or GRMZM2G064701_T01.CDS or GRMZM2G064701_T02.CDS or GRMZM2G169261_T03.CDS or GRMZM2G169240_T02.CDS or GRMZM2G169261_T01.CDS or GRMZM2G169240_T01.CDS or GRMZM2G174766_T01.CDS or GRMZM2G078569_T01.CDS or GRMZM2G078569_T04.CDS or GRMZM2G078569_T02.CDS or GRMZM2G169261_T02.CDS or GRMZM2G078569_T03.CDS or GRMZM2G161792_T01.CDS.
- 1-18:2-2-16:0-digalactosyldiacylglycerol <=> 2 H+ + 1-18:3-2-16:0-digalactosyldiacylglycerol in the cytosol_0. RXN-8364 (EC 1.14.99.-), encoded by GRMZM2G128971_T02.CDS or GRMZM2G074401_T01.CDS or GRMZM2G129209_T01.CDS or GRMZM2G354558_T01.CDS or GRMZM2G128971_T03.CDS or GRMZM2G128971_T01.CDS.
- 1-18:2-2-16:0-digalactosyldiacylglycerol => 2 H+ + 1-18:3-2-16:0-digalactosyldiacylglycerol in the cytosol_0. RXN-8364 (EC 1.14.99.-), encoded by unknown gene.
- 1-18:1-2-16:0-digalactosyldiacylglycerol <=> 2 H+ + 1-18:2-2-16:0-digalactosyldiacylglycerol in the plastid_0. RXN-8363 (EC 1.14.99.-), encoded by GRMZM2G078569_T01.CDS or GRMZM2G078569_T05.CDS or GRMZM2G078569_T04.CDS or GRMZM2G078569_T02.CDS or GRMZM2G078569_T03.CDS.
- 1-18:2-2-16:0-digalactosyldiacylglycerol <=> 2 H+ + 1-18:3-2-16:0-digalactosyldiacylglycerol in the plastid_0. RXN-8364 (EC 1.14.99.-), encoded by GRMZM2G128971_T02.CDS or GRMZM2G074401_T01.CDS or GRMZM2G129209_T01.CDS or GRMZM2G128971_T03.CDS or GRMZM2G128971_T01.CDS.
- 1-16:0-2-18:2-digalactosyldiacylglycerol <=> 1-16:0-2-18:3-digalactosyldiacylglycerol + 2 H+ in the cytosol_0. RXN-8365 (EC 1.14.99.-), encoded by GRMZM2G128971_T02.CDS or GRMZM2G074401_T01.CDS or GRMZM2G129209_T01.CDS or GRMZM2G354558_T01.CDS or GRMZM2G128971_T03.CDS or GRMZM2G128971_T01.CDS.
- 1-16:0-2-18:2-digalactosyldiacylglycerol <=> 1-16:0-2-18:3-digalactosyldiacylglycerol + 2 H+ in the plastid_0. RXN-8365 (EC 1.14.99.-), encoded by GRMZM2G128971_T02.CDS or GRMZM2G074401_T01.CDS or GRMZM2G129209_T01.CDS or GRMZM2G128971_T03.CDS or GRMZM2G128971_T01.CDS.
- (2S)-3-(beta-D-galactopyranosyloxy)propane-1,2-diyl (9Z,12Z,9'Z,12'Z)di-octadeca-9,12-dienoate <=> 2 H+ + 1-18:3-2-18:2-monogalactosyldiacylglycerol in the cytosol_0. RXN-8366 (EC 1.14.99.-), encoded by GRMZM2G128971_T02.CDS or GRMZM2G074401_T01.CDS or GRMZM2G129209_T01.CDS or GRMZM2G354558_T01.CDS or GRMZM2G128971_T03.CDS or GRMZM2G128971_T01.CDS.
- 1-18:3-2-18:2-monogalactosyldiacylglycerol <=> 1,2-(9Z,12Z,15Z-octadecatrienoyl)-3-O-beta-D-galactosyl-sn-glycerol + 2 H+ in the cytosol_0. RXN-8369 (EC 1.14.99.-), encoded by GRMZM2G128971_T02.CDS or GRMZM2G074401_T01.CDS or GRMZM2G129209_T01.CDS or GRMZM2G354558_T01.CDS or GRMZM2G128971_T03.CDS or GRMZM2G128971_T01.CDS.
- 1-(9Z,12Z-octadecadienoyl)-2-(9Z,12Z,15Z-octadecatrienoyl)-3-O-beta-D-galactosyl-sn-glycerol <=> 1,2-(9Z,12Z,15Z-octadecatrienoyl)-3-O-beta-D-galactosyl-sn-glycerol + 2 H+ in the cytosol_0. RXN-8368 (EC 1.14.99.-), encoded by GRMZM2G128971_T02.CDS or GRMZM2G074401_T01.CDS or GRMZM2G129209_T01.CDS or GRMZM2G354558_T01.CDS or GRMZM2G128971_T03.CDS or GRMZM2G128971_T01.CDS.
- (2S)-3-(beta-D-galactopyranosyloxy)propane-1,2-diyl (9Z,12Z,9'Z,12'Z)di-octadeca-9,12-dienoate <=> 2 H+ + 1-18:3-2-18:2-monogalactosyldiacylglycerol in the plastid_0. RXN-8366 (EC 1.14.99.-), encoded by GRMZM2G128971_T02.CDS or GRMZM2G074401_T01.CDS or GRMZM2G129209_T01.CDS or GRMZM2G128971_T03.CDS or GRMZM2G128971_T01.CDS.
- 1-18:3-2-18:2-monogalactosyldiacylglycerol <=> 1,2-(9Z,12Z,15Z-octadecatrienoyl)-3-O-beta-D-galactosyl-sn-glycerol + 2 H+ in the plastid_0. RXN-8369 (EC 1.14.99.-), encoded by GRMZM2G128971_T02.CDS or GRMZM2G074401_T01.CDS or GRMZM2G129209_T01.CDS or GRMZM2G128971_T03.CDS or GRMZM2G128971_T01.CDS.
- 1-(9Z,12Z-octadecadienoyl)-2-(9Z,12Z,15Z-octadecatrienoyl)-3-O-beta-D-galactosyl-sn-glycerol <=> 1,2-(9Z,12Z,15Z-octadecatrienoyl)-3-O-beta-D-galactosyl-sn-glycerol + 2 H+ in the plastid_0. RXN-8368 (EC 1.14.99.-), encoded by GRMZM2G128971_T02.CDS or GRMZM2G074401_T01.CDS or GRMZM2G129209_T01.CDS or GRMZM2G128971_T03.CDS or GRMZM2G128971_T01.CDS.
- (2S)-3-(beta-D-galactopyranosyloxy)propane-1,2-diyl (9Z,12Z,9'Z,12'Z)di-octadeca-9,12-dienoate <=> 2 H+ + 1-18:3-2-18:2-monogalactosyldiacylglycerol in the endoplasmic_Reticulum_0. RXN-8366 (EC 1.14.99.-), encoded by GRMZM2G074401_T01.CDS or GRMZM2G354558_T01.CDS.
- 1-18:3-2-18:2-monogalactosyldiacylglycerol <=> 1,2-(9Z,12Z,15Z-octadecatrienoyl)-3-O-beta-D-galactosyl-sn-glycerol + 2 H+ in the endoplasmic_Reticulum_0. RXN-8369 (EC 1.14.99.-), encoded by GRMZM2G074401_T01.CDS or GRMZM2G354558_T01.CDS.
- 1-(9Z,12Z-octadecadienoyl)-2-(9Z,12Z,15Z-octadecatrienoyl)-3-O-beta-D-galactosyl-sn-glycerol <=> 1,2-(9Z,12Z,15Z-octadecatrienoyl)-3-O-beta-D-galactosyl-sn-glycerol + 2 H+ in the endoplasmic_Reticulum_0. RXN-8368 (EC 1.14.99.-), encoded by GRMZM2G074401_T01.CDS or GRMZM2G354558_T01.CDS.
- (2S)-3-(beta-D-galactopyranosyloxy)propane-1,2-diyl (9Z,12Z,9'Z,12'Z)di-octadeca-9,12-dienoate <=> 1-(9Z,12Z-octadecadienoyl)-2-(9Z,12Z,15Z-octadecatrienoyl)-3-O-beta-D-galactosyl-sn-glycerol + 2 H+ in the cytosol_0. RXN-8367 (EC 1.14.99.-), encoded by GRMZM2G128971_T02.CDS or GRMZM2G074401_T01.CDS or GRMZM2G129209_T01.CDS or GRMZM2G354558_T01.CDS or GRMZM2G128971_T03.CDS or GRMZM2G128971_T01.CDS.
- (2S)-3-(beta-D-galactopyranosyloxy)propane-1,2-diyl (9Z,12Z,9'Z,12'Z)di-octadeca-9,12-dienoate <=> 1-(9Z,12Z-octadecadienoyl)-2-(9Z,12Z,15Z-octadecatrienoyl)-3-O-beta-D-galactosyl-sn-glycerol + 2 H+ in the plastid_0. RXN-8367 (EC 1.14.99.-), encoded by GRMZM2G128971_T02.CDS or GRMZM2G074401_T01.CDS or GRMZM2G129209_T01.CDS or GRMZM2G128971_T03.CDS or GRMZM2G128971_T01.CDS.
- (2S)-3-(beta-D-galactopyranosyloxy)propane-1,2-diyl (9Z,12Z,9'Z,12'Z)di-octadeca-9,12-dienoate <=> 1-(9Z,12Z-octadecadienoyl)-2-(9Z,12Z,15Z-octadecatrienoyl)-3-O-beta-D-galactosyl-sn-glycerol + 2 H+ in the endoplasmic_Reticulum_0. RXN-8367 (EC 1.14.99.-), encoded by GRMZM2G074401_T01.CDS or GRMZM2G354558_T01.CDS.
- 1-16:0-2-18:2-digalactosyldiacylglycerol => 1-16:0-2-18:3-digalactosyldiacylglycerol + 2 H+ in the cytosol_0. RXN-8365 (EC 1.14.99.-), encoded by unknown gene.
- 1-18:1-2-16:0-digalactosyldiacylglycerol => 2 H+ + 1-18:2-2-16:0-digalactosyldiacylglycerol in the cytosol_0. RXN-8363 (EC 1.14.99.-), encoded by unknown gene.
- 1-(9Z-octadecenoyl)-2-hexadecanoyl-3-O-beta-D-galactosyl-sn-glycerol => 2 H+ + 1-(9Z-octadecenoyl)-2-(7Z-hexadecenoyl)-3-O-beta-D-galactosyl-sn-glycerol, in the cytosol_0. RXN-1728 (EC 1.14.99.-), encoded by unknown gene.
- 1-(9Z-octadecenoyl)-2-(7Z-hexadecenoyl)-3-O-beta-D-galactosyl-sn-glycerol, <=> 1-(9Z,12Z-octadecadienoyl)-2-(7Z-hexadecenoyl)-3-O-beta-D-galactosyl-sn-glycerol + 2 H+ in the cytosol_0. RXN-8296 (EC 1.14.99.-), encoded by GRMZM2G078569_T05.CDS or GRMZM2G064701_T01.CDS or GRMZM2G064701_T02.CDS or GRMZM2G169261_T03.CDS or GRMZM2G169240_T02.CDS or GRMZM2G169261_T01.CDS or GRMZM2G169240_T01.CDS or GRMZM2G174766_T01.CDS or GRMZM2G078569_T01.CDS or GRMZM2G078569_T04.CDS or GRMZM2G078569_T02.CDS or GRMZM2G169261_T02.CDS or GRMZM2G078569_T03.CDS or GRMZM2G161792_T01.CDS.
- 1-(9Z,12Z-octadecadienoyl)-2-(7Z-hexadecenoyl)-3-O-beta-D-galactosyl-sn-glycerol <=> 2 H+ + 1-(9Z,12Z,15Z-octadecatrienoyl)-2-(7Z-hexadecenoyl)-3-O-beta-D-galactosyl-sn-glycerol in the cytosol_0. RXN-8297 (EC 1.14.99.-), encoded by GRMZM2G128971_T02.CDS or GRMZM2G074401_T01.CDS or GRMZM2G129209_T01.CDS or GRMZM2G354558_T01.CDS or GRMZM2G128971_T03.CDS or GRMZM2G128971_T01.CDS.
- 1-(9Z,12Z,15Z-octadecatrienoyl)-2-(7Z-hexadecenoyl)-3-O-beta-D-galactosyl-sn-glycerol <=> 1-(9Z,12Z,15Z-octadecatrienoyl)-2-(7Z,10Z-hexadecadienoyl)-3-O-beta-D-galactosyl-sn-glycerol + 2 H+ in the cytosol_0. RXN-8308 (EC 1.14.99.-), encoded by GRMZM2G078569_T05.CDS or GRMZM2G064701_T01.CDS or GRMZM2G064701_T02.CDS or GRMZM2G169261_T03.CDS or GRMZM2G169240_T02.CDS or GRMZM2G169261_T01.CDS or GRMZM2G169240_T01.CDS or GRMZM2G174766_T01.CDS or GRMZM2G078569_T01.CDS or GRMZM2G078569_T04.CDS or GRMZM2G078569_T02.CDS or GRMZM2G169261_T02.CDS or GRMZM2G078569_T03.CDS or GRMZM2G161792_T01.CDS.
- 1-(9Z,12Z-octadecadienoyl)-2-(7Z,10Z-hexadecadienoyl)-3-O-beta-D-galactosyl-sn-glycerol <=> 1-(9Z,12Z,15Z-octadecatrienoyl)-2-(7Z,10Z-hexadecadienoyl)-3-O-beta-D-galactosyl-sn-glycerol + 2 H+ in the cytosol_0. RXN-8299 (EC 1.14.99.-), encoded by GRMZM2G128971_T02.CDS or GRMZM2G074401_T01.CDS or GRMZM2G129209_T01.CDS or GRMZM2G354558_T01.CDS or GRMZM2G128971_T03.CDS or GRMZM2G128971_T01.CDS.
- 1-(9Z,12Z,15Z-octadecatrienoyl)-2-(7Z,10Z-hexadecadienoyl)-3-O-beta-D-galactosyl-sn-glycerol <=> 1-(9Z,12Z,15Z-octadecatrienoyl)-2-(7Z,10Z,13Z-hexadecatrienoyl)-3-O-beta-D-galactosyl-sn-glycerol + 2 H+ in the cytosol_0. RXN-8309 (EC 1.14.99.-), encoded by GRMZM2G128971_T02.CDS or GRMZM2G074401_T01.CDS or GRMZM2G129209_T01.CDS or GRMZM2G354558_T01.CDS or GRMZM2G128971_T03.CDS or GRMZM2G128971_T01.CDS.
- 1-(9Z,12Z-octadecadienoyl)-2-(7Z,10Z,13Z-hexadecatrienoyl)-3-O-beta-D-galactosyl-sn-glycerol <=> 1-(9Z,12Z,15Z-octadecatrienoyl)-2-(7Z,10Z,13Z-hexadecatrienoyl)-3-O-beta-D-galactosyl-sn-glycerol + 2 H+ in the cytosol_0. RXN-8301 (EC 1.14.99.-), encoded by GRMZM2G128971_T02.CDS or GRMZM2G074401_T01.CDS or GRMZM2G129209_T01.CDS or GRMZM2G354558_T01.CDS or GRMZM2G128971_T03.CDS or GRMZM2G128971_T01.CDS.
- 2 H+ + 1-(9Z,12Z,15Z-octadecatrienoyl)-2-(7Z-hexadecenoyl)-3-O-beta-D-galactosyl-sn-glycerol => 1-(9Z,12Z,15Z-octadecatrienoyl)-2-hexadecanoyl-3-O-beta-D-galactosyl-sn-glycerol in the cytosol_0. RXN-8307 (EC 1.14.99.-), encoded by unknown gene.
- 1-(9Z,12Z-octadecadienoyl)-2-(7Z-hexadecenoyl)-3-O-beta-D-galactosyl-sn-glycerol <=> 2 H+ + 1-(9Z,12Z-octadecadienoyl)-2-(7Z,10Z-hexadecadienoyl)-3-O-beta-D-galactosyl-sn-glycerol in the cytosol_0. RXN-8305 (EC 1.14.99.-), encoded by GRMZM2G078569_T05.CDS or GRMZM2G064701_T01.CDS or GRMZM2G064701_T02.CDS or GRMZM2G169261_T03.CDS or GRMZM2G169240_T02.CDS or GRMZM2G169261_T01.CDS or GRMZM2G169240_T01.CDS or GRMZM2G174766_T01.CDS or GRMZM2G078569_T01.CDS or GRMZM2G078569_T04.CDS or GRMZM2G078569_T02.CDS or GRMZM2G169261_T02.CDS or GRMZM2G078569_T03.CDS or GRMZM2G161792_T01.CDS.
- 1-(9Z-octadecenoyl)-2-(7Z,10Z-hexadecadienoyl)-3-O-beta-D-galactosyl-sn-glycerol <=> 2 H+ + 1-(9Z,12Z-octadecadienoyl)-2-(7Z,10Z-hexadecadienoyl)-3-O-beta-D-galactosyl-sn-glycerol in the cytosol_0. RXN-8298 (EC 1.14.99.-), encoded by GRMZM2G078569_T05.CDS or GRMZM2G064701_T01.CDS or GRMZM2G064701_T02.CDS or GRMZM2G169261_T03.CDS or GRMZM2G169240_T02.CDS or GRMZM2G169261_T01.CDS or GRMZM2G169240_T01.CDS or GRMZM2G174766_T01.CDS or GRMZM2G078569_T01.CDS or GRMZM2G078569_T04.CDS or GRMZM2G078569_T02.CDS or GRMZM2G169261_T02.CDS or GRMZM2G078569_T03.CDS or GRMZM2G161792_T01.CDS.
- 1-(9Z,12Z-octadecadienoyl)-2-(7Z,10Z-hexadecadienoyl)-3-O-beta-D-galactosyl-sn-glycerol <=> 1-(9Z,12Z-octadecadienoyl)-2-(7Z,10Z,13Z-hexadecatrienoyl)-3-O-beta-D-galactosyl-sn-glycerol + 2 H+ in the cytosol_0. RXN-8306 (EC 1.14.99.-), encoded by GRMZM2G128971_T02.CDS or GRMZM2G074401_T01.CDS or GRMZM2G129209_T01.CDS or GRMZM2G354558_T01.CDS or GRMZM2G128971_T03.CDS or GRMZM2G128971_T01.CDS.
- 1-(9Z-octadecenoyl)-2-(7Z,10Z,13Z-hexadecatrienoyl)-3-O-beta-D-galactosyl-sn-glycerol <=> 1-(9Z,12Z-octadecadienoyl)-2-(7Z,10Z,13Z-hexadecatrienoyl)-3-O-beta-D-galactosyl-sn-glycerol + 2 H+ in the cytosol_0. RXN-8300 (EC 1.14.99.-), encoded by GRMZM2G078569_T05.CDS or GRMZM2G064701_T01.CDS or GRMZM2G064701_T02.CDS or GRMZM2G169261_T03.CDS or GRMZM2G169240_T02.CDS or GRMZM2G169261_T01.CDS or GRMZM2G169240_T01.CDS or GRMZM2G174766_T01.CDS or GRMZM2G078569_T01.CDS or GRMZM2G078569_T04.CDS or GRMZM2G078569_T02.CDS or GRMZM2G169261_T02.CDS or GRMZM2G078569_T03.CDS or GRMZM2G161792_T01.CDS.
- 1-(9Z-octadecenoyl)-2-(7Z-hexadecenoyl)-3-O-beta-D-galactosyl-sn-glycerol, <=> 2 H+ + 1-(9Z-octadecenoyl)-2-(7Z,10Z-hexadecadienoyl)-3-O-beta-D-galactosyl-sn-glycerol in the cytosol_0. RXN-8302 (EC 1.14.99.-), encoded by GRMZM2G078569_T05.CDS or GRMZM2G064701_T01.CDS or GRMZM2G064701_T02.CDS or GRMZM2G169261_T03.CDS or GRMZM2G169240_T02.CDS or GRMZM2G169261_T01.CDS or GRMZM2G169240_T01.CDS or GRMZM2G174766_T01.CDS or GRMZM2G078569_T01.CDS or GRMZM2G078569_T04.CDS or GRMZM2G078569_T02.CDS or GRMZM2G169261_T02.CDS or GRMZM2G078569_T03.CDS or GRMZM2G161792_T01.CDS.
- 1-(9Z-octadecenoyl)-2-(7Z,10Z-hexadecadienoyl)-3-O-beta-D-galactosyl-sn-glycerol <=> 2 H+ + 1-(9Z-octadecenoyl)-2-(7Z,10Z,13Z-hexadecatrienoyl)-3-O-beta-D-galactosyl-sn-glycerol in the cytosol_0. RXN-8303 (EC 1.14.99.-), encoded by GRMZM2G128971_T02.CDS or GRMZM2G074401_T01.CDS or GRMZM2G129209_T01.CDS or GRMZM2G354558_T01.CDS or GRMZM2G128971_T03.CDS or GRMZM2G128971_T01.CDS.
- 1-(9Z-octadecenoyl)-2-hexadecanoyl-3-O-beta-D-galactosyl-sn-glycerol => 2 H+ + 1-(9Z-octadecenoyl)-2-(7Z-hexadecenoyl)-3-O-beta-D-galactosyl-sn-glycerol, in the endoplasmic_Reticulum_0. RXN-1728 (EC 1.14.99.-), encoded by unknown gene.
- 1-(9Z-octadecenoyl)-2-(7Z-hexadecenoyl)-3-O-beta-D-galactosyl-sn-glycerol, <=> 1-(9Z,12Z-octadecadienoyl)-2-(7Z-hexadecenoyl)-3-O-beta-D-galactosyl-sn-glycerol + 2 H+ in the endoplasmic_Reticulum_0. RXN-8296 (EC 1.14.99.-), encoded by GRMZM2G064701_T01.CDS or GRMZM2G064701_T02.CDS or GRMZM2G169261_T03.CDS or GRMZM2G169240_T02.CDS or GRMZM2G169261_T01.CDS or GRMZM2G169240_T01.CDS or GRMZM2G174766_T01.CDS or GRMZM2G169261_T02.CDS or GRMZM2G161792_T01.CDS.
- 1-(9Z,12Z-octadecadienoyl)-2-(7Z-hexadecenoyl)-3-O-beta-D-galactosyl-sn-glycerol <=> 2 H+ + 1-(9Z,12Z,15Z-octadecatrienoyl)-2-(7Z-hexadecenoyl)-3-O-beta-D-galactosyl-sn-glycerol in the endoplasmic_Reticulum_0. RXN-8297 (EC 1.14.99.-), encoded by GRMZM2G074401_T01.CDS or GRMZM2G354558_T01.CDS.
- 1-(9Z,12Z,15Z-octadecatrienoyl)-2-(7Z-hexadecenoyl)-3-O-beta-D-galactosyl-sn-glycerol <=> 1-(9Z,12Z,15Z-octadecatrienoyl)-2-(7Z,10Z-hexadecadienoyl)-3-O-beta-D-galactosyl-sn-glycerol + 2 H+ in the endoplasmic_Reticulum_0. RXN-8308 (EC 1.14.99.-), encoded by GRMZM2G064701_T01.CDS or GRMZM2G064701_T02.CDS or GRMZM2G169261_T03.CDS or GRMZM2G169240_T02.CDS or GRMZM2G169261_T01.CDS or GRMZM2G169240_T01.CDS or GRMZM2G174766_T01.CDS or GRMZM2G169261_T02.CDS or GRMZM2G161792_T01.CDS.
- 1-(9Z,12Z-octadecadienoyl)-2-(7Z,10Z-hexadecadienoyl)-3-O-beta-D-galactosyl-sn-glycerol <=> 1-(9Z,12Z,15Z-octadecatrienoyl)-2-(7Z,10Z-hexadecadienoyl)-3-O-beta-D-galactosyl-sn-glycerol + 2 H+ in the endoplasmic_Reticulum_0. RXN-8299 (EC 1.14.99.-), encoded by GRMZM2G074401_T01.CDS or GRMZM2G354558_T01.CDS.
- 1-(9Z,12Z,15Z-octadecatrienoyl)-2-(7Z,10Z-hexadecadienoyl)-3-O-beta-D-galactosyl-sn-glycerol <=> 1-(9Z,12Z,15Z-octadecatrienoyl)-2-(7Z,10Z,13Z-hexadecatrienoyl)-3-O-beta-D-galactosyl-sn-glycerol + 2 H+ in the endoplasmic_Reticulum_0. RXN-8309 (EC 1.14.99.-), encoded by GRMZM2G074401_T01.CDS or GRMZM2G354558_T01.CDS.
- 1-(9Z,12Z-octadecadienoyl)-2-(7Z,10Z,13Z-hexadecatrienoyl)-3-O-beta-D-galactosyl-sn-glycerol <=> 1-(9Z,12Z,15Z-octadecatrienoyl)-2-(7Z,10Z,13Z-hexadecatrienoyl)-3-O-beta-D-galactosyl-sn-glycerol + 2 H+ in the endoplasmic_Reticulum_0. RXN-8301 (EC 1.14.99.-), encoded by GRMZM2G074401_T01.CDS or GRMZM2G354558_T01.CDS.
- 2 H+ + 1-(9Z,12Z,15Z-octadecatrienoyl)-2-(7Z-hexadecenoyl)-3-O-beta-D-galactosyl-sn-glycerol => 1-(9Z,12Z,15Z-octadecatrienoyl)-2-hexadecanoyl-3-O-beta-D-galactosyl-sn-glycerol in the endoplasmic_Reticulum_0. RXN-8307 (EC 1.14.99.-), encoded by unknown gene.
- 1-(9Z,12Z-octadecadienoyl)-2-(7Z-hexadecenoyl)-3-O-beta-D-galactosyl-sn-glycerol <=> 2 H+ + 1-(9Z,12Z-octadecadienoyl)-2-(7Z,10Z-hexadecadienoyl)-3-O-beta-D-galactosyl-sn-glycerol in the endoplasmic_Reticulum_0. RXN-8305 (EC 1.14.99.-), encoded by GRMZM2G064701_T01.CDS or GRMZM2G064701_T02.CDS or GRMZM2G169261_T03.CDS or GRMZM2G169240_T02.CDS or GRMZM2G169261_T01.CDS or GRMZM2G169240_T01.CDS or GRMZM2G174766_T01.CDS or GRMZM2G169261_T02.CDS or GRMZM2G161792_T01.CDS.
- 1-(9Z-octadecenoyl)-2-(7Z,10Z-hexadecadienoyl)-3-O-beta-D-galactosyl-sn-glycerol <=> 2 H+ + 1-(9Z,12Z-octadecadienoyl)-2-(7Z,10Z-hexadecadienoyl)-3-O-beta-D-galactosyl-sn-glycerol in the endoplasmic_Reticulum_0. RXN-8298 (EC 1.14.99.-), encoded by GRMZM2G064701_T01.CDS or GRMZM2G064701_T02.CDS or GRMZM2G169261_T03.CDS or GRMZM2G169240_T02.CDS or GRMZM2G169261_T01.CDS or GRMZM2G169240_T01.CDS or GRMZM2G174766_T01.CDS or GRMZM2G169261_T02.CDS or GRMZM2G161792_T01.CDS.
- 1-(9Z,12Z-octadecadienoyl)-2-(7Z,10Z-hexadecadienoyl)-3-O-beta-D-galactosyl-sn-glycerol <=> 1-(9Z,12Z-octadecadienoyl)-2-(7Z,10Z,13Z-hexadecatrienoyl)-3-O-beta-D-galactosyl-sn-glycerol + 2 H+ in the endoplasmic_Reticulum_0. RXN-8306 (EC 1.14.99.-), encoded by GRMZM2G074401_T01.CDS or GRMZM2G354558_T01.CDS.
- 1-(9Z-octadecenoyl)-2-(7Z,10Z,13Z-hexadecatrienoyl)-3-O-beta-D-galactosyl-sn-glycerol <=> 1-(9Z,12Z-octadecadienoyl)-2-(7Z,10Z,13Z-hexadecatrienoyl)-3-O-beta-D-galactosyl-sn-glycerol + 2 H+ in the endoplasmic_Reticulum_0. RXN-8300 (EC 1.14.99.-), encoded by GRMZM2G064701_T01.CDS or GRMZM2G064701_T02.CDS or GRMZM2G169261_T03.CDS or GRMZM2G169240_T02.CDS or GRMZM2G169261_T01.CDS or GRMZM2G169240_T01.CDS or GRMZM2G174766_T01.CDS or GRMZM2G169261_T02.CDS or GRMZM2G161792_T01.CDS.
- 1-(9Z-octadecenoyl)-2-(7Z-hexadecenoyl)-3-O-beta-D-galactosyl-sn-glycerol, <=> 2 H+ + 1-(9Z-octadecenoyl)-2-(7Z,10Z-hexadecadienoyl)-3-O-beta-D-galactosyl-sn-glycerol in the endoplasmic_Reticulum_0. RXN-8302 (EC 1.14.99.-), encoded by GRMZM2G064701_T01.CDS or GRMZM2G064701_T02.CDS or GRMZM2G169261_T03.CDS or GRMZM2G169240_T02.CDS or GRMZM2G169261_T01.CDS or GRMZM2G169240_T01.CDS or GRMZM2G174766_T01.CDS or GRMZM2G169261_T02.CDS or GRMZM2G161792_T01.CDS.
- 1-(9Z-octadecenoyl)-2-(7Z,10Z-hexadecadienoyl)-3-O-beta-D-galactosyl-sn-glycerol <=> 2 H+ + 1-(9Z-octadecenoyl)-2-(7Z,10Z,13Z-hexadecatrienoyl)-3-O-beta-D-galactosyl-sn-glycerol in the endoplasmic_Reticulum_0. RXN-8303 (EC 1.14.99.-), encoded by GRMZM2G074401_T01.CDS or GRMZM2G354558_T01.CDS.
- 1-18:1-2-16:0-digalactosyldiacylglycerol <=> 2 H+ + 1-18:2-2-16:0-digalactosyldiacylglycerol in the endoplasmic_Reticulum_0. RXN-8363 (EC 1.14.99.-), encoded by GRMZM2G064701_T01.CDS or GRMZM2G064701_T02.CDS or GRMZM2G169261_T03.CDS or GRMZM2G169240_T02.CDS or GRMZM2G169261_T01.CDS or GRMZM2G169240_T01.CDS or GRMZM2G174766_T01.CDS or GRMZM2G169261_T02.CDS or GRMZM2G161792_T01.CDS.
- 1-18:2-2-16:0-digalactosyldiacylglycerol <=> 2 H+ + 1-18:3-2-16:0-digalactosyldiacylglycerol in the endoplasmic_Reticulum_0. RXN-8364 (EC 1.14.99.-), encoded by GRMZM2G074401_T01.CDS or GRMZM2G354558_T01.CDS.
- 2 H+ + 1-18:2-2-16:0-digalactosyldiacylglycerol => 1-18:1-2-16:0-digalactosyldiacylglycerol in the endoplasmic_Reticulum_0. RXN-8363 (EC 1.14.99.-), encoded by unknown gene.
- 1-16:0-2-18:2-digalactosyldiacylglycerol <=> 1-16:0-2-18:3-digalactosyldiacylglycerol + 2 H+ in the endoplasmic_Reticulum_0. RXN-8365 (EC 1.14.99.-), encoded by GRMZM2G074401_T01.CDS or GRMZM2G354558_T01.CDS.
- 1-16:0-2-18:3-digalactosyldiacylglycerol + 2 H+ => 1-16:0-2-18:2-digalactosyldiacylglycerol in the endoplasmic_Reticulum_0. RXN-8365 (EC 1.14.99.-), encoded by unknown gene.

Subsystem: glycolipid desaturation